A KEGG organism pathway
Organism: Bifidobacterium breve S27 (Prokaryotes > Bacteria > Actinomycetota > Bifidobacterium)
The steps and any description are KEGG's general ones. This genome's genes are matched to them by orthology.

[Reactions]
Phosphatidate => CDP-diacylglycerol. CTP + Phosphatidate <=> Diphosphate + CDP-diacylglycerol (R01799, EC 2.7.7.41). Catalysed by phosphatidate cytidylyltransferase: cdsA (BS27_1078).
sn-Glycero-3-phosphocholine => sn-Glycerol 3-phosphate + Choline. sn-Glycero-3-phosphocholine + H2O <=> Choline + sn-Glycerol 3-phosphate (R01030, EC 3.1.4.46). Catalysed by glycerophosphoryl diester phosphodiesterase: BS27_0609.
sn-Glycerol 3-phosphate <=> Glycerone phosphate. sn-Glycerol 3-phosphate + NAD+ <=> Glycerone phosphate + NADH + H+ (R00842, EC 1.1.1.94). Catalysed by glycerol-3-phosphate dehydrogenase (NAD(P)+): gpsA (BS27_0328).
1-Acyl-sn-glycerol 3-phosphate => Phosphatidate. Phosphatidate + CoA <=> 1-Acyl-sn-glycerol 3-phosphate + Acyl-CoA (R02241, EC 2.3.1.51). Catalysed by 1-acyl-sn-glycerol-3-phosphate acyltransferase: plsC2 (BS27_1195).
sn-Glycerol 3-phosphate <=> Glycerone phosphate. sn-Glycerol 3-phosphate + NADP+ <=> Glycerone phosphate + NADPH + H+ (R00844, EC 1.1.1.94). Catalysed by glycerol-3-phosphate dehydrogenase (NAD(P)+): gpsA.
sn-Glycero-3-phosphoethanolamine => Ethanolamine + sn-Glycerol 3-phosphate. sn-Glycero-3-phosphoethanolamine + H2O <=> Ethanolamine + sn-Glycerol 3-phosphate (R01470, EC 3.1.4.46). Catalysed by glycerophosphoryl diester phosphodiesterase: BS27_0609.
CDP-diacylglycerol => Phosphatidylglycerophosphate. CDP-diacylglycerol + sn-Glycerol 3-phosphate <=> CMP + Phosphatidylglycerophosphate (R01801, EC 2.7.8.5). Catalysed by CDP-diacylglycerol---glycerol-3-phosphate 3-phosphatidyltransferase: pgsA2 (BS27_1207).
CDP-diacylglycerol + Phosphatidylglycerol => Cardiolipin. Phosphatidylglycerol + CDP-diacylglycerol <=> Cardiolipin + CMP (R02030, EC 2.7.8.41). Catalysed by cardiolipin synthase (CMP-forming): pgsA1 (BS27_1041).

[Other genes on the map]
pldB (BS27_0084): lysophospholipase [K01048; EC 3.1.1.5]

The pathway described above: Glycerophospholipid metabolism - Bifidobacterium breve S27
KEGG pathway bbrs00564
Class: Metabolism > Lipid metabolism
